One subsystem of Path2Models BMID000000141139, a genome-scale metabolic model of Stenotrophomonas maltophilia (strain R551-3): 44 reactions and 68 genes.
The model assigns no subsystems; reactions are grouped by the KEGG pathway of their KEGG reaction, so a group may be only a fragment of its pathway. Arrows are two-way because the pipeline did not curate directions.

reaction | equation | compartment | EC | gene rule | PMID
D-fructose-1,6-bisphosphate D-glyceraldehyde-3-phosphate-lyase (glycerone-phosphate-forming) | D-fructofuranose 1,6-bisphosphate(4-) <=> D-glyceraldehyde 3-phosphate + glycerone phosphate | intracellular | 4.1.2.13 | Smal_3213 or MetaCyc_GH1H_3286_MONOMER | -
D-glyceraldehyde-3-phosphate:NAD+ oxidoreductase (phosphorylating) | H(+) + NADH(2-) + 3-phosphonato-D-glyceroyl phosphate(4-) <=> D-glyceraldehyde 3-phosphate + NAD(+) + phosphate | intracellular | 1.2.1.12, 1.2.1.13, 1.2.1.59 | Smal_3219 | -
D-glyceraldehyde-3-phosphate aldose-ketose-isomerase | glycerone phosphate <=> D-glyceraldehyde 3-phosphate | intracellular | 5.3.1.1 | Smal_2833 or MetaCyc_GH1H_2903_MONOMER | -
D-glyceraldehyde-3-phosphate:NADP+ oxidoreductase (phosphorylating) | H(+) + 3-phosphonato-D-glyceroyl phosphate(4-) + NADPH <=> NADP(+) + D-glyceraldehyde 3-phosphate + phosphate | intracellular | 1.2.1.13, 1.2.1.59 | Smal_3219 or MetaCyc_GH1H_3292_MONOMER | -
D-glyceraldehyde-3-phosphate:ferredoxin oxidoreductase | 2 H(+) + 3-phospho-D-glycerate + 2 reduced ferredoxin <=> 2 oxidized ferredoxin + H2O + D-glyceraldehyde 3-phosphate | intracellular | 1.2.7.5, 1.2.7.6 | - | -
D-glyceraldehyde 3-phosphate:NADP+ oxidoreductase | H2O + NADP(+) + D-glyceraldehyde 3-phosphate <=> 2 H(+) + 3-phospho-D-glycerate + NADPH | intracellular | 1.2.1.9 | MetaCyc_GH1H_3292_MONOMER | -
2-Phospho-D-glycerate 2,3-phosphomutase | 3-phospho-D-glycerate <=> 2-phospho-D-glycerate | intracellular | 5.4.2.1, 5.4.2.4 | Smal_0462 or Smal_0808 or Smal_1198 or MetaCyc_GH1H_474_MONOMER or MetaCyc_GH1H_826_MONOMER or MetaCyc_GH1H_1232_MONOMER | -
2-phospho-D-glycerate hydro-lyase (phosphoenolpyruvate-forming) | H2O + phosphoenolpyruvate <=> 2-phospho-D-glycerate | intracellular | 4.2.1.11 | Smal_1452 or MetaCyc_GH1H_1498_MONOMER | -
ATP:3-phospho-D-glycerate 1-phosphotransferase | 3-phosphonato-D-glyceroyl phosphate(4-) + ADP <=> 3-phospho-D-glycerate + ATP | intracellular | 2.7.2.3 | Smal_3216 or MetaCyc_GH1H_3289_MONOMER | -
pyruvate:ferredoxin 2-oxidoreductase (CoA-acetylating) | H(+) + CO(2) + reduced ferredoxin + acetyl-CoA(4-) <=> CoA + oxidized ferredoxin + pyruvate | intracellular | 1.2.7.-, 1.2.7.1 | Smal_0365 or Smal_1488 or Smal_2632 or Smal_3520 or Smal_3521 or Smal_3746 or Smal_3747 or Smal_3749 | -
pyruvate:thiamin diphosphate acetaldehydetransferase (decarboxylating) | H(+) + H(+) + pyruvate + Thiamine diphosphate <=> CO(2) + 2-Hydroxyethyl-ThPP | intracellular | 1.2.4.1, 2.2.1.6, 4.1.1.1 | Smal_0365 or Smal_1488 or Smal_3746 or Smal_3747 or Smal_1826 or Smal_3329 or Smal_3330 or Smal_2632 or Smal_3520 or Smal_3521 or Smal_3749 or MetaCyc_GH1H_377_MONOMER or MetaCyc_GH1H_1535_MONOMER or MetaCyc_GH1H_3824_MONOMER | -
R03270 | H(+) + [Dihydrolipoyllysine-residue acetyltransferase] S-acetyldihydrolipoyllysine + Thiamine diphosphate <=> 2-Hydroxyethyl-ThPP + Enzyme N6-(lipoyl)lysine | intracellular | 1.2.4.1 | Smal_0365 or Smal_1488 or Smal_3746 or Smal_3747 or Smal_2632 or Smal_3520 or Smal_3521 or Smal_3749 | -
enzyme N6-(dihydrolipoyl)lysine:NAD+ oxidoreductase | H(+) + NADH(2-) + Enzyme N6-(lipoyl)lysine <=> dihydrolipoylprotein + NAD(+) | intracellular | 1.8.1.4 | Smal_2632 or Smal_3520 or Smal_2630 or Smal_2631 or Smal_2640 or Smal_0365 or Smal_1488 or Smal_3521 or Smal_3746 or Smal_3747 or Smal_3749 | -
acetyl-CoA:enzyme N6-(dihydrolipoyl)lysine S-acetyltransferase | dihydrolipoylprotein + acetyl-CoA(4-) <=> CoA + [Dihydrolipoyllysine-residue acetyltransferase] S-acetyldihydrolipoyllysine | intracellular | 2.3.1.12 | Smal_3521 or Smal_3749 or Smal_0365 or Smal_1488 or Smal_2632 or Smal_3520 or Smal_3746 or Smal_3747 | -
Acetaldehyde:NAD+ oxidoreductase | H2O + acetaldehyde + NAD(+) <=> 2 H(+) + NADH(2-) + acetate | intracellular | 1.17.1.4, 1.2.1.18, 1.2.1.19, 1.2.1.21, 1.2.1.22, 1.2.1.24, 1.2.1.28, 1.2.1.3, 1.2.1.31, 1.2.1.32, 1.2.1.36, 1.2.1.39, 1.2.1.41, 1.2.1.46, 1.2.1.47, 1.2.1.48, 1.2.1.5, 1.2.1.69, 1.2.1.8, 1.5.1.12 | Smal_1728 or MetaCyc_GH1H_1367_MONOMER or MetaCyc_GH1H_1383_MONOMER or MetaCyc_GH1H_1780_MONOMER or MetaCyc_GH1H_1879_MONOMER or MetaCyc_GH1H_3565_MONOMER or MetaCyc_GH1H_4051_MONOMER | -
Acetate:CoA ligase (AMP-forming) | diphosphate(3-) + AMP + acetyl-CoA(4-) <=> CoA + acetate + ATP | intracellular | 6.2.1.1 | Smal_3974 or MetaCyc_GH1H_4054_MONOMER | -
Acetaldehyde:NADP+ oxidoreductase | H2O + NADP(+) + acetaldehyde <=> 2 H(+) + acetate + NADPH | intracellular | 1.2.1.3, 1.2.1.4, 1.2.1.5 | Smal_1728 | -
Acetate:CoA ligase (ADP-forming) | CoA + acetate + ATP <=> acetyl-CoA(4-) + ADP + phosphate | intracellular | 6.2.1.13 | Smal_3974 or MetaCyc_GH1H_4054_MONOMER | -
ethanol:NAD+ oxidoreductase | H(+) + NADH(2-) + acetaldehyde <=> ethanol + NAD(+) | intracellular | 1.1.1.1, 1.1.1.6, 1.1.1.71, 1.1.1.78 | Smal_0028 or Smal_3387 or MetaCyc_GH1H_3564_MONOMER | -
Ethanol:NADP+ oxidoreductase | H(+) + NADPH + acetaldehyde <=> ethanol + NADP(+) | intracellular | 1.1.1.1, 1.1.1.184, 1.1.1.191, 1.1.1.2, 1.1.1.21, 1.1.1.215, 1.1.1.263, 1.1.1.265, 1.1.1.283, 1.1.1.71, 1.1.1.72, 1.1.1.79, 1.1.1.91 | Smal_0028 or Smal_3387 | -
ethanol:cytochrome c oxidoreductase | 2 H(+) + 2 ferrocytochrome c + acetaldehyde <=> 2 ferricytochrome c + ethanol | intracellular | 1.1.2.8 | Smal_0028 or Smal_3387 | -
ethanol:cytochrome c oxidoreductase | 2 H(+) + 2 a reduced cytochrome cL + acetaldehyde <=> ethanol + 2 Cytochrome cL | intracellular | 1.1.2.7 | Smal_0028 or Smal_3387 | -
(S)-Lactate:NAD+ oxidoreductase | H(+) + NADH(2-) + pyruvate <=> (S)-lactate + NAD(+) | intracellular | 1.1.1.27 | Smal_2360 | -
ATP:oxaloacetate carboxy-lyase (transphosphorylating;phosphoenolpyruvate-forming) | CO(2) + ADP + phosphoenolpyruvate <=> ATP + oxaloacetate | intracellular | 4.1.1.49 | Smal_0628 | -
GTP:oxaloacetate carboxy-lyase (adding GTP;phosphoenolpyruvate-forming) | H(+) + oxaloacetate + GTP <=> CO(2) + GDP(2-) + phosphoenolpyruvate | intracellular | 4.1.1.32 | Smal_0628 | -
ITP:oxaloacetate carboxy-lyase (adding ITP; phosphoenolpyruvate-forming) | H(+) + CO(2) + phosphoenolpyruvate + IDP <=> ITP(3-) + oxaloacetate | intracellular | 4.1.1.32, 4.1.1.49 | Smal_0628 | -
ATP:pyruvate 2-O-phosphotransferase | pyruvate + ATP <=> H(+) + ADP + phosphoenolpyruvate | intracellular | 2.7.1.40 | Smal_3214 or Smal_1656 or Smal_2422 or MetaCyc_GH1H_3287_MONOMER | -
ATP:D-fructose-6-phosphate 1-phosphotransferase | H(+) + D-fructofuranose 1,6-bisphosphate(4-) + ADP <=> ATP + beta-D-fructofuranose 6-phosphate(2-) | intracellular | 2.7.1.11 | Smal_3303 or Smal_0020 or MetaCyc_GH1H_3378_MONOMER | -
D-Fructose-1,6-bisphosphate 1-phosphohydrolase | H2O + D-fructofuranose 1,6-bisphosphate(4-) <=> beta-D-fructofuranose 6-phosphate(2-) + phosphate | intracellular | 3.1.3.11 | Smal_0020 or Smal_3303 or MetaCyc_GH1H_20_MONOMER | -
alpha-D-Glucose 6-phosphate ketol-isomerase | beta-D-fructofuranose 6-phosphate(2-) <=> alpha-D-glucose 6-phosphate(2-) | intracellular | 5.3.1.9 | Smal_1521 or MetaCyc_GH1H_1572_MONOMER | -
alpha-D-Glucose 1-phosphate 1,6-phosphomutase | alpha-D-glucose 6-phosphate(2-) <=> alpha-D-glucose 1-phosphate(2-) | intracellular | 5.4.2.10, 5.4.2.2, 5.4.2.5, 5.4.2.6, 5.4.2.8 | Smal_0286 or Smal_0509 or MetaCyc_GH1H_287_MONOMER | -
alpha-D-glucose-1-phosphate phosphohydrolase | H2O + alpha-D-glucose 1-phosphate(2-) <=> phosphate + alpha-D-glucose | intracellular | 3.1.3.10 | Smal_1236 | -
ATP:alpha-D-glucose 6-phosphotransferase | H(+) + alpha-D-glucose 6-phosphate(2-) + ADP <=> ATP + alpha-D-glucose | intracellular | 2.7.1.1, 2.7.1.2 | Smal_1530 or Smal_1766 or Smal_3425 | -
alpha-D-Glucose 6-phosphate phosphohydrolase | H2O + alpha-D-glucose 6-phosphate(2-) <=> phosphate + alpha-D-glucose | intracellular | 3.1.3.9 | Smal_1530 or Smal_1766 or Smal_3425 | -
Polyphosphate:D-glucose 6-phosphotransferase | an oligophosphate + alpha-D-glucose <=> an oligophosphate + alpha-D-glucose 6-phosphate(2-) | intracellular | 2.7.1.63 | Smal_1530 or Smal_1766 or Smal_3425 | -
Polyphosphate:D-glucose 6-phosphotransferase | beta-D-glucose + an oligophosphate <=> an oligophosphate + beta-D-glucose 6-phosphate(2-) | intracellular | 2.7.1.63 | Smal_1530 or Smal_1766 or Smal_3425 | -
D-glucose-6-phosphate aldose-ketose-isomerase | beta-D-fructofuranose 6-phosphate(2-) <=> beta-D-glucose 6-phosphate(2-) | intracellular | 5.3.1.9 | Smal_1521 or MetaCyc_GH1H_1572_MONOMER | -
ATP:beta-D-glucose 6-phosphotransferase | H(+) + beta-D-glucose 6-phosphate(2-) + ADP <=> beta-D-glucose + ATP | intracellular | 2.7.1.1, 2.7.1.2 | Smal_1530 or Smal_1766 or Smal_3425 or MetaCyc_GH1H_1581_MONOMER or MetaCyc_GH1H_1819_MONOMER or MetaCyc_GH1H_3500_MONOMER | -
ADP:D-glucose 6-phosphotransferase | H(+) + AMP + beta-D-glucose 6-phosphate(2-) <=> beta-D-glucose + ADP | intracellular | 2.7.1.147 | Smal_1530 or Smal_1766 or Smal_3425 | -
D-glucose 1-epimerase | beta-D-glucose <=> alpha-D-glucose | intracellular | 5.1.3.3 | - | -
ADP:D-glucose 6-phosphotransferase | H(+) + AMP + alpha-D-glucose 6-phosphate(2-) <=> ADP + alpha-D-glucose | intracellular | 2.7.1.147 | Smal_1530 or Smal_1766 or Smal_3425 | -
D-Glucose-1-phosphate:D-glucose-1-phosphate 6-phosphotransferase | alpha-D-glucose 1,6-bisphosphate(4-) + alpha-D-glucose <=> 2 alpha-D-glucose 1-phosphate(2-) | intracellular | 2.7.1.41 | Smal_1236 | -
alpha-D-Glucose 6-phosphate ketol-isomerase | alpha-D-glucose 6-phosphate(2-) <=> beta-D-glucose 6-phosphate(2-) | intracellular | 5.1.3.15, 5.3.1.9 | Smal_1521 or Smal_3996 | -
ADP:D-fructose-6-phosphate 1-phosphotransferase | H(+) + AMP + D-fructofuranose 1,6-bisphosphate(4-) <=> ADP + beta-D-fructofuranose 6-phosphate(2-) | intracellular | 2.7.1.146 | Smal_0020 or Smal_3303 | -

Genes: Smal_3213, MetaCyc_GH1H_3286_MONOMER, Smal_1728, MetaCyc_GH1H_1367_MONOMER, MetaCyc_GH1H_1383_MONOMER, MetaCyc_GH1H_1780_MONOMER, MetaCyc_GH1H_1879_MONOMER, MetaCyc_GH1H_3565_MONOMER, MetaCyc_GH1H_4051_MONOMER, Smal_0028, Smal_3387, MetaCyc_GH1H_3564_MONOMER, Smal_0365, Smal_1488, Smal_3746, Smal_3747, Smal_1826, Smal_3329, Smal_3330, Smal_2632, Smal_3520, Smal_3521, Smal_3749, MetaCyc_GH1H_377_MONOMER, MetaCyc_GH1H_1535_MONOMER, MetaCyc_GH1H_3824_MONOMER, Smal_3214, Smal_1656, Smal_2422, MetaCyc_GH1H_3287_MONOMER, Smal_1452, MetaCyc_GH1H_1498_MONOMER, Smal_0462, Smal_0808, Smal_1198, MetaCyc_GH1H_474_MONOMER, MetaCyc_GH1H_826_MONOMER, MetaCyc_GH1H_1232_MONOMER, Smal_3219, Smal_2833, MetaCyc_GH1H_2903_MONOMER, Smal_3303, Smal_0020, MetaCyc_GH1H_3378_MONOMER, MetaCyc_GH1H_20_MONOMER, Smal_1521, MetaCyc_GH1H_1572_MONOMER, Smal_0286, Smal_0509, MetaCyc_GH1H_287_MONOMER, Smal_1530, Smal_1766, Smal_3425, MetaCyc_GH1H_1581_MONOMER, MetaCyc_GH1H_1819_MONOMER, MetaCyc_GH1H_3500_MONOMER, Smal_3996, Smal_1236, Smal_2630, Smal_2631, Smal_2640, Smal_3216, MetaCyc_GH1H_3289_MONOMER, Smal_3974, MetaCyc_GH1H_4054_MONOMER, Smal_2360, MetaCyc_GH1H_3292_MONOMER, Smal_0628

Subsystem: Glycolysis / Gluconeogenesis